Generated by homology with MetaCyc database (JunGeng/Microbiota-D3): UDP-N-acetylmuramoyl-pentapeptide biosynthesis I (meso-diaminopimelate containing)
Organism: Coprobacillus cateniformis
6 reactions and 6 genes.

1. glutamate racemase, EC 5.1.1.3
   L-glutamate <=> D-glutamate  (system)
   Genes: murI
   Rhea 12816; KEGG R00260

2. UDP-N-acetylmuramoylalanine--D-glutamate ligase;UDP-N-acetylmuramoyl-L-alaninemdashD-glutamate ligase, EC 6.3.2.9
   ATP + UDP-N-acetyl-alpha-D-muramoyl-L-alanine + D-glutamate => ADP + H+ + phosphate + UDP-N-acetyl-alpha-D-muramoyl-L-alanyl-D-glutamate  (system)
   Genes: murD
   Rhea 16430; KEGG R02783

3. D-alanine-D-alanine ligase;D-alaninemdashD-alanine ligase;D-alanine--D-alanine ligase;D-alanine:D-alanine ligase, EC 6.3.2.4
   ATP + 2 D-alanine => ADP + D-alanyl-D-alanine + H+ + phosphate  (system)
   Genes: HMPREF0273_RS0112995
   Rhea 11224; KEGG R01150

4. UDP-N-acetylglucosamine 1-carboxyvinyltransferase;UDP-N-acetylglucosamine enolpyruvyl transferase, EC 2.5.1.7
   phosphoenolpyruvate + UDP-N-acetyl-alpha-D-glucosamine => phosphate + UDP-N-acetyl-alpha-D-glucosamine-enolpyruvate  (system)
   Genes: HMPREF0273_RS0106825
   Rhea 18682; KEGG R00660

5. UDP-N-acetylenolpyruvylglucosamine reductase;UDP-N-acetylenolpyruvoylglucosamine reductase, EC 1.3.1.98
   NADPH + H+ + UDP-N-acetyl-alpha-D-glucosamine-enolpyruvate => NADP+ + UDP-N-acetyl-alpha-D-muramate  (system)
   Genes: murB or murB
   Rhea 12250; KEGG R03192

6. UDP-N-acetylmuramatemdashL-alanine ligase;UDP-N-acetylmuramate--L-alanine ligase;UDP-N-acetylmuramoyl--L-alanine ligase, EC 6.3.2.8
   ATP + L-alanine + UDP-N-acetyl-alpha-D-muramate => ADP + UDP-N-acetyl-alpha-D-muramoyl-L-alanine + H+ + phosphate  (system)
   Genes: HMPREF0273_RS0100385
   Rhea 23373; KEGG R03193